One subsystem of Lactobacillus lindneri DSM 20690 = JCM 11027 (Tjmoutinho/Lactobacillus), a genome-scale metabolic model of Fructilactobacillus lindneri DSM 20690 = JCM 11027: 4 reactions and 2 genes.
The model file names no subsystems; reactions are grouped by the subsystem or pathway that their identifiers have in BiGG, VMH, KEGG or MetaCyc, so a group may be only a fragment of its pathway.

1. rxn04779, EC 3.5.4.-
   H2O + H+ + Cyromazine <-> NH3 + N-Cyclopropylammeline  (cytosol)
   Genes: 1122148_._5_._peg_._1189

2. rxn04780, EC 3.5.4.-
   H2O + H+ + N-Cyclopropylammeline <-> NH3 + N-Cyclopropylammelide  (cytosol)
   Genes: 1122148_._5_._peg_._1189

3. rxn04781, EC 3.5.4.-
   H2O + H+ + N-Cyclopropylammelide <-> Cyanuric acid + Cyclopropylamine  (cytosol)
   Genes: 1122148_._5_._peg_._1189

4. biuret amidohydrolase, EC 3.5.1.84
   H2O + Biuret <-> NH3 + Allophanate  (cytosol)
   Genes: 1122148_._5_._peg_._1199

Genes: 1122148_._5_._peg_._1189, 1122148_._5_._peg_._1199

Subsystem: Atrazine degradation